Cardiolipin Biosynthesis CL(i-13:0/a-25:0/a-13:0/a-21:0)[rac] (SMP0427287)

Organism: Mus musculus
Category: Metabolite Pathway / Metabolic

Summary:
Cardiolipin (CL) is an important component of the inner mitochondrial membrane where it constitutes about 20% of the total lipid composition. It is essential for the optimal function of numerous enzymes that are involved in mitochondrial energy metabolism (Wikipedia). Cardiolipin biosynthesis occurs mainly in the mitochondria, but there also exists an alternative synthesis route for CDP-diacylglycerol that takes place in the endoplasmic reticulum. This second route may supplement this pathway. All membrane-localized enzymes are coloured dark green in the image. First, dihydroxyacetone phosphate (or glycerone phosphate) from glycolysis is used by the cytosolic enzyme glycerol-3-phosphate dehydrogenase [NAD(+)] to synthesize sn-glycerol 3-phosphate. Second, the mitochondrial outer membrane enzyme glycerol-3-phosphate acyltransferase esterifies an acyl-group to the sn-1 position of sn-glycerol 3-phosphate to form 1-acyl-sn-glycerol 3-phosphate (lysophosphatidic acid or LPA). Third, the enzyme 1-acyl-sn-glycerol-3-phosphate acyltransferase converts LPA into phosphatidic acid (PA or 1,2-diacyl-sn-glycerol 3-phosphate) by esterifying an acyl-group to the sn-2 position of the glycerol backbone. PA is then transferred to the inner mitochondrial membrane to continue cardiolipin synthesis. Fourth, magnesium-dependent phosphatidate cytidylyltransferase catalyzes the conversion of PA into CDP-diacylglycerol. Fifth, CDP-diacylglycerol--glycerol-3-phosphate 3-phosphatidyltransferase synthesizes phosphatidylglycerophosphate (PGP). Sixth, phosphatidylglycerophosphatase and protein-tyrosine phosphatase dephosphorylates PGP to form phosphatidylglycerol (PG). Last, cardiolipin synthase catalyzes the synthesis of cardiolipin by transferring a phosphatidyl group from a second CDP-diacylglycerol to PG. It requires a divalent metal cation cofactor.

References:
PMID 3027100, PMID 3755721, PMID 3015943, PMID 1721057, PMID 16682971, PMID 16141072